One subsystem of AGORA2 Escherichia coli KTE46, a genome-scale metabolic model of Escherichia coli KTE46, version 2.01: 4 reactions and 6 genes.

- 4-hydroxybenzoate + H+ <=> CO2 + Phenol in the cytosol. 4 hydroxybenzoate carboxy lyase phenol forming, encoded by A1S1_RS02105. MetaNetX MNXR7063.
- 4-nitrophenyl phosphate(2-) + H2O => H+ + phosphate + 4-Hydroxynitrobenzene, p-Nitrophenol in the cytosol. 4-Nitrophenyl phosphate phosphohydrolase (EC 3.1.3.1, 3.1.3.2, 3.1.3.41), encoded by (WP_001441897.1 or A1S1_RS21260) or WP_000985545.1. MetaNetX MNXR6332.
- anthranilate + ATP <=> N-Adenylylanthranilate + Diphosphate in the cytosol. ATP:anthranilate N-adenylyltransferase, encoded by A1S1_RS00190.
- Benzamide + H2O => benzoate + Ammonium in the cytosol. Acylamide aminohydrolase (EC 3.5.1.4), encoded by A1S1_RS21835. MetaNetX MNXR93869.

Subsystem: Aminobenzoate degradation